NT5044 (franciscozorrilla/melanie_screen_GEMs): Glycine and Serine Metabolism
Organism: an organism or community that the file does not name
7 reactions and 7 genes.
The model file names no subsystems; reactions are grouped by the subsystem or pathway that their identifiers have in BiGG, VMH, KEGG or MetaCyc, so a group may be only a fragment of its pathway.

reaction | equation | compartment | EC | gene rule | PMID
AGTi: Alanine glyoxylate aminotransferase  irreversible | L-Alanine + Glyoxylate <-> Glycine + Pyruvate | cytosol | 2.6.1.44 | - | -
GLYCK2: Glycerate kinase | ATP + (R)-Glycerate -> D-Glycerate 2-phosphate + ADP + H+ | cytosol | 2.7.1.31 | - | -
PGCD: Phosphoglycerate dehydrogenase | 3-Phospho-D-glycerate + Nicotinamide adenine dinucleotide -> 3-Phosphohydroxypyruvate + H+ + Nicotinamide adenine dinucleotide - reduced | cytosol | 1.1.1.95 | NC_017867_1_1167 or NC_017867_1_352 | -
PSERT: Phosphoserine transaminase | 3-Phosphohydroxypyruvate + L-Glutamate -> 2-Oxoglutarate + O-Phospho-L-serine | cytosol | 2.6.1.52 | NC_017867_1_434 | -
PSP_L: Phosphoserine phosphatase (L-serine) | H2O + O-Phospho-L-serine -> Phosphate + L-Serine | cytosol | 3.1.3.3 | NC_017867_1_1301 or NC_017867_1_608 | -
SERD_L: L-serine deaminase | L-Serine -> Ammonium + Pyruvate | cytosol | 4.3.1.19 | NC_017867_1_1530 or NC_017867_1_968 | -
PSP_Lpp: Phospho-L-serine phosphatase (periplasmic) | H2O + O-Phospho-L-serine -> Phosphate + L-Serine | periplasm | 3.1.3.3 | - | -